Lactobacillus apis strain Hma11 (Tjmoutinho/Lactobacillus): Propanoate metabolism
Organism: Lactobacillus apis
6 reactions and 7 genes.
The model file names no subsystems; reactions are grouped by the subsystem or pathway that their identifiers have in BiGG, VMH, KEGG or MetaCyc, so a group may be only a fragment of its pathway.

reaction | equation | compartment | EC | gene rule | PMID
rxn00678_c: (S)-2-Methyl-3-oxopropanoyl-CoA:pyruvate carboxyltransferase | Pyruvate + D-methylmalonyl-CoA <=> Oxaloacetate + Propionyl-CoA | cytosol | 2.1.3.1 | 303541_._3_._peg_._1044 | -
rxn00258_c: Malonyl-CoA:pyruvate carboxytransferase | Pyruvate + Malonyl-CoA <=> Acetyl-CoA + Oxaloacetate | cytosol | 2.1.3.1 | 303541_._3_._peg_._1044 | -
rxn00670_c: propanoyl-CoA:phosphate propanoyltransferase | Phosphate + Propionyl-CoA <=> CoA + Propionyl phosphate | cytosol | 2.3.1.-, 2.3.1.222, 2.3.1.8 | 303541_._3_._peg_._633 | -
rxn00985_c: ATP:propanoate phosphotransferase | ATP + Propionate <=> ADP + Propionyl phosphate | cytosol | 2.7.2.1, 2.7.2.15 | 303541_._3_._peg_._666 | -
rxn00532_c: 3-oxopropanoate:NADP+ oxidoreductase (CoA-malonylating) | NADP + CoA + 3-Oxopropanoate <=> NADPH + H+ + Malonyl-CoA | cytosol | 1.2.1.-, 1.2.1.18, 1.2.1.75 | 303541_._3_._peg_._1535 | -
rxn00741_c: 2-Hydroxybutyrate:NAD+ oxidoreductase | NAD + 2-Hydroxybutyrate <=> NADH + H+ + 2-Oxobutyrate | cytosol | 1.1.1.27 | 303541_._3_._peg_._1328 or 303541_._3_._peg_._345 or 303541_._3_._peg_._907 | -